One subsystem of bin1 (pavan-kumar-s/community_modelling), a genome-scale metabolic model of an organism or community that the file does not name: 55 reactions and 5 genes.

1. 3-sn-phosphatidate phosphohydrolase, EC 3.1.3.4
   H2O + Sphinganine 1-phosphate → Phosphate + Sphinganine  (cytosol)
   Genes: NODE_1_671867_672616
   KEGG R06520; MetaNetX MNXR104280

2. 3-sn-phosphatidate phosphohydrolase, EC 3.1.3.4
   H2O + Sphingosine 1-phosphate → Phosphate + H+ + Sphingoid  (cytosol)
   Genes: NODE_1_671867_672616
   KEGG R06521; MetaNetX MNXR110318

3. 3-sn-phosphatidate phosphohydrolase, EC 3.1.3.4
   H2O + Ceramide phosphate → Phosphate + H+ + Ceramide  (cytosol)
   Genes: NODE_1_671867_672616
   KEGG R06522; MetaNetX MNXR110319

4. 1-Alkyl-2-acyl-sn-glycero-3-phosphate phosphohydrolase, EC 3.1.3.4
   H2O + 2-Acyl-1-alkyl-sn-glycero-3-phosphate → Phosphate + H+ + 1-Alkyl-2-acylglycerol  (cytosol)
   Genes: NODE_1_671867_672616
   KEGG R04162; MetaNetX MNXR108700

5. phosphatidate phosphatase, EC 3.1.3.4
   H2O + (2R)-2,3-bis(hexadecanoyloxy)propyl phosphate → Phosphate + (2S)-3-hydroxypropane-1,2-diyl dihexadecanoate  (cytosol)
   Genes: NODE_1_671867_672616

6. 1,2-Diacyl-sn-glycerol 3-phosphate phosphohydrolase, EC 3.1.3.4
   H2O + 1,2-diacyl-sn-glycerol 3-phosphate → Phosphate + H+ + 1,2-Diacyl-sn-glycerol  (cytosol)
   Genes: NODE_1_671867_672616
   KEGG R02239; MetaNetX MNXR107398

7. acyl-CoA:1,2-diacyl-sn-glycerol O-acyltransferase, EC 2.3.1.20, 2.3.1.124
   Acyl-CoA + 1,2-Diacyl-sn-glycerol → H+ + CoA + Triglyceride  (cytosol)
   KEGG R02251; MetaNetX MNXR107407

8. Phospholipid:1,2-diacyl-sn-glycerol O-acyltransferase, EC 2.3.1.158
   1,2-Diacyl-sn-glycerol + Phospholipid ⇌ Triglyceride + Lysophospholipid  (cytosol)
   Genes: NODE_35_79169_80041
   KEGG R05333; MetaNetX MNXR109491

9. Acyl-CoA:2-acyl-sn-glycerol-3-phosphate O-acyltransferase, EC 2.3.1.51
   Acyl-CoA + 2-Acyl-sn-glycerol 3-phosphate → H+ + CoA + 1,2-diacyl-sn-glycerol 3-phosphate  (cytosol)
   Genes: NODE_2_502499_501771
   KEGG R02242; MetaNetX MNXR107401

10. Acyl-CoA:sn-glycerol-3-phosphate 2-O-acyltransferase, EC 2.3.1.15
   Glycerol-3-phosphate + Acyl-CoA → CoA + 2-Acyl-sn-glycerol 3-phosphate  (cytosol)
   Genes: NODE_2_530012_530599 or NODE_7_41924_39516
   KEGG R06872; MetaNetX MNXR110603

11. 1-tetradecanoyl-sn-glycerol 3-phosphate O-acyltransferase (n-C12:0), EC 2.3.1.51
   H+ + Dodecanoyl-ACP + 1-dodecanoyl-sn-glycerol 3-phosphate → ACP + 1,2-didodecanoyl-sn-glycerol 3-phosphate  (cytosol)
   Genes: NODE_2_502499_501771

12. 1-tetradecanoyl-sn-glycerol 3-phosphate O-acyltransferase (n-C14:0), EC 2.3.1.51
   H+ + Myristoyl-ACP + 1-tetradecanoyl-sn-glycerol 3-phosphate ⇌ ACP + 1,2-ditetradecanoyl-sn-glycerol 3-phosphate  (cytosol)
   Genes: NODE_2_502499_501771
   MetaNetX MNXR120588

13. glycerol-3-phosphate acyltransferase (C14:0), EC 2.3.1.15
   Glycerol-3-phosphate + Myristoyl-ACP ⇌ ACP + 1-tetradecanoyl-sn-glycerol 3-phosphate  (cytosol)
   Genes: NODE_2_530012_530599 or NODE_7_41924_39516
   MetaNetX MNXR120583

14. myristoyl-1-acylglycerol-3-phosphate O-acyltransferase, EC 2.3.1.51
   H+ + Myristoyl-CoA + 1-tetradecanoyl-sn-glycerol 3-phosphate → CoA + 1,2-ditetradecanoyl-sn-glycerol 3-phosphate  (cytosol)
   Genes: NODE_2_502499_501771
   MetaNetX MNXR120587

15. Phosphatidate phosphatase (n-C14:0), EC 3.1.3.4
   H2O + 1,2-ditetradecanoyl-sn-glycerol 3-phosphate → Phosphate + H+ + 1,2-Diacyl-sn-glycerol ditetradecanoyl  (cytosol)
   Genes: NODE_1_671867_672616

16. Phosphatidate phosphatase (n-C12:0), EC 3.1.3.4
   H2O + 1,2-didodecanoyl-sn-glycerol 3-phosphate → Phosphate + H+ + 1,2-Diacyl-sn-glycerol didodecanoyl  (cytosol)
   Genes: NODE_1_671867_672616

17. 1-tetradec-7-enoyl-sn-glycerol 3-phosphate O-acyltransferase (n-C14:1), EC 2.3.1.51
   Tetradecenoyl-ACP + 1-tetradec-7-enoyl-sn-glycerol 3-phosphate → ACP + 1,2-ditetradec-7-enoyl-sn-glycerol 3-phosphate  (cytosol)
   Genes: NODE_2_502499_501771

18. Phosphatidate phosphatase (n-C14:1), EC 3.1.3.4
   H2O + 1,2-ditetradec-7-enoyl-sn-glycerol 3-phosphate → Phosphate + H+ + 1,2-Diacyl-sn-glycerol ditetradec-7-enoyl  (cytosol)
   Genes: NODE_1_671867_672616

19. 1-hexadecanoyl-sn-glycerol 3-phosphate O-acyltransferase (n-C16:0), EC 2.3.1.51
   Palmitoyl-ACP + 1-hexadecanoyl-sn-glycerol 3-phosphate → ACP + 1,2-dihexadecanoyl-sn-glycerol 3-phosphate  (cytosol)
   Genes: NODE_2_502499_501771

20. Phosphatidate phosphatase (n-C16:0), EC 3.1.3.4
   H2O + 1,2-dihexadecanoyl-sn-glycerol 3-phosphate → Phosphate + H+ + 1,2-Diacyl-sn-glycerol dihexadecanoyl  (cytosol)
   Genes: NODE_1_671867_672616

21. 1-hexadec-7-enoyl-sn-glycerol 3-phosphate O-acyltransferase (n-C16:1), EC 2.3.1.51
   Hexadecenoyl-ACP + 1-hexadec-9-enoyl-sn-glycerol 3-phosphate → ACP + 1,2-dihexadec-9-enoyl-sn-glycerol 3-phosphate  (cytosol)
   Genes: NODE_2_502499_501771

22. Phosphatidate phosphatase (n-C16:1), EC 3.1.3.4
   H2O + 1,2-dihexadec-9-enoyl-sn-glycerol 3-phosphate → Phosphate + H+ + 1,2-Diacyl-sn-glycerol dihexadec-9-enoyl  (cytosol)
   Genes: NODE_1_671867_672616

23. 1-octadecanoyl-sn-glycerol 3-phosphate O-acyltransferase (n-C18:0), EC 2.3.1.51
   H+ + Octadecanoyl-ACP + 1-octadecanoyl-sn-glycerol 3-phosphate → ACP + 1,2-dioctadecanoyl-sn-glycerol 3-phosphate  (cytosol)
   Genes: NODE_2_502499_501771

24. Phosphatidate phosphatase (n-C18:0), EC 3.1.3.4
   H2O + 1,2-dioctadecanoyl-sn-glycerol 3-phosphate → Phosphate + H+ + 1,2-Diacyl-sn-glycerol dioctadecanoyl  (cytosol)
   Genes: NODE_1_671867_672616

25. 1-octadec-7-enoyl-sn-glycerol 3-phosphate O-acyltransferase (n-C18:1), EC 2.3.1.51
   Octadecenoyl-ACP + 1-octadec-11-enoyl-sn-glycerol 3-phosphate → ACP + 1,2-dioctadec-11-enoyl-sn-glycerol 3-phosphate  (cytosol)
   Genes: NODE_2_502499_501771

26. Phosphatidate phosphatase (n-C18:1), EC 3.1.3.4
   H2O + 1,2-dioctadec-11-enoyl-sn-glycerol 3-phosphate → Phosphate + H+ + 1,2-Diacyl-sn-glycerol dioctadec-11-enoyl  (cytosol)
   Genes: NODE_1_671867_672616

27. glycerol-3-phosphate acyltransferase (C12:0), EC 2.3.1.15
   Glycerol-3-phosphate + Dodecanoyl-ACP → ACP + 1-dodecanoyl-sn-glycerol 3-phosphate  (cytosol)
   Genes: NODE_2_530012_530599 or NODE_7_41924_39516

28. glycerol-3-phosphate acyltransferase (C14:1), EC 2.3.1.15
   H+ + Glycerol-3-phosphate + Tetradecenoyl-ACP → ACP + 1-tetradec-7-enoyl-sn-glycerol 3-phosphate  (cytosol)
   Genes: NODE_2_530012_530599 or NODE_7_41924_39516

29. glycerol-3-phosphate acyltransferase (C16:0), EC 2.3.1.15
   H+ + Glycerol-3-phosphate + Palmitoyl-ACP → ACP + 1-hexadecanoyl-sn-glycerol 3-phosphate  (cytosol)
   Genes: NODE_2_530012_530599 or NODE_7_41924_39516

30. glycerol-3-phosphate: acyl-coa acyltransferase (16:0), EC 2.3.1.15
   CoA + 1-hexadecanoyl-sn-glycerol 3-phosphate → H+ + Glycerol-3-phosphate + Palmitoyl-CoA  (cytosol)
   Genes: NODE_2_530012_530599 or NODE_7_41924_39516

31. glycerol-3-phosphate acyltransferase (C16:1), EC 2.3.1.15
   H+ + Glycerol-3-phosphate + Hexadecenoyl-ACP → ACP + 1-hexadec-9-enoyl-sn-glycerol 3-phosphate  (cytosol)
   Genes: NODE_2_530012_530599 or NODE_7_41924_39516

32. glycerol-3-phosphate acyltransferase (C18:0), EC 2.3.1.15
   Glycerol-3-phosphate + Octadecanoyl-ACP → ACP + 1-octadecanoyl-sn-glycerol 3-phosphate  (cytosol)
   Genes: NODE_2_530012_530599 or NODE_7_41924_39516

33. stearoyl-1-acylglycerol-3-phosphate O-acyltransferase, EC 2.3.1.51
   H+ + strcoa + 1-octadecanoyl-sn-glycerol 3-phosphate → CoA + 1,2-dioctadecanoyl-sn-glycerol 3-phosphate  (cytosol)
   Genes: NODE_2_502499_501771

34. glycerol-3-phosphate acyltransferase (C18:1), EC 2.3.1.15
   H+ + Glycerol-3-phosphate + Octadecenoyl-ACP → ACP + 1-octadec-11-enoyl-sn-glycerol 3-phosphate  (cytosol)
   Genes: NODE_2_530012_530599 or NODE_7_41924_39516

35. myristoyl-glycerol-3-phosphate O-acyltransferase, EC 2.3.1.15
   Glycerol-3-phosphate + Myristoyl-CoA → CoA + 1-tetradecanoyl-sn-glycerol 3-phosphate  (cytosol)
   Genes: NODE_2_530012_530599 or NODE_7_41924_39516

36. acyl-CoA:sn-glycerol-3-phosphate 1-O-acyltransferase, EC 2.3.1.15
   Glycerol-3-phosphate + strcoa → CoA + 1-octadecanoyl-sn-glycerol 3-phosphate  (cytosol)
   Genes: NODE_2_530012_530599 or NODE_7_41924_39516

37. isoheptadecanoyl-glycerol-3-phosphate O-acyltransferase, EC 2.3.1.15
   Glycerol-3-phosphate + fa11coa → CoA + 1-isoheptadecanoyl-sn-glycerol 3-phosphate  (cytosol)
   Genes: NODE_2_530012_530599 or NODE_7_41924_39516

38. isoheptadecanoyl-1-acylglycerol-3-phosphate O-acyltransferase, EC 2.3.1.51
   fa11coa + 1-isoheptadecanoyl-sn-glycerol 3-phosphate → H+ + CoA + 1,2-diisoheptadecanoyl-sn-glycerol 3-phosphate  (cytosol)
   Genes: NODE_2_502499_501771

39. isoheptadecanoyl-phosphatidic acid phosphatase, EC 3.1.3.4
   H2O + 1,2-diisoheptadecanoyl-sn-glycerol 3-phosphate → Phosphate + H+ + 1,2-Diisoheptadecanoyl-sn-glycerol  (cytosol)
   Genes: NODE_1_671867_672616

40. anteisoheptadecanoyl-glycerol-3-phosphate O-acyltransferase, EC 2.3.1.15
   Glycerol-3-phosphate + fa12coa → CoA + 1-anteisoheptadecanoyl-sn-glycerol 3-phosphate  (cytosol)
   Genes: NODE_2_530012_530599 or NODE_7_41924_39516

41. anteisoheptadecanoyl-1-acylglycerol-3-phosphate O-acyltransferase, EC 2.3.1.51
   fa12coa + 1-anteisoheptadecanoyl-sn-glycerol 3-phosphate → H+ + CoA + 1,2-dianteisoheptadecanoyl-sn-glycerol 3-phosphate  (cytosol)
   Genes: NODE_2_502499_501771

42. anteisoheptadecanoyl-phosphatidic acid phosphatase, EC 3.1.3.4
   H2O + 1,2-dianteisoheptadecanoyl-sn-glycerol 3-phosphate → Phosphate + H+ + 1,2-Dianteisoheptadecanoyl-sn-glycerol  (cytosol)
   Genes: NODE_1_671867_672616

43. isotetradecanoyl-glycerol-3-phosphate O-acyltransferase, EC 2.3.1.15
   Glycerol-3-phosphate + fa1coa → CoA + 1-isotetradecanoyl-sn-glycerol 3-phosphate  (cytosol)
   Genes: NODE_2_530012_530599 or NODE_7_41924_39516

44. isotetradecanoyl-1-acylglycerol-3-phosphate O-acyltransferase, EC 2.3.1.51
   fa1coa + 1-isotetradecanoyl-sn-glycerol 3-phosphate → H+ + CoA + 1,2-diisotetradecanoyl-sn-glycerol 3-phosphate  (cytosol)
   Genes: NODE_2_502499_501771

45. isotetradecanoyl-phosphatidic acid phosphatase, EC 3.1.3.4
   H2O + 1,2-diisotetradecanoyl-sn-glycerol 3-phosphate → Phosphate + H+ + 1,2-Diisotetradecanoyl-sn-glycerol  (cytosol)
   Genes: NODE_1_671867_672616

46. isopentadecanoyl-glycerol-3-phosphate O-acyltransferase, EC 2.3.1.15
   Glycerol-3-phosphate + fa3coa → CoA + 1-isopentadecanoyl-sn-glycerol 3-phosphate  (cytosol)
   Genes: NODE_2_530012_530599 or NODE_7_41924_39516

47. isopentadecanoyl-1-acylglycerol-3-phosphate O-acyltransferase, EC 2.3.1.51
   fa3coa + 1-isopentadecanoyl-sn-glycerol 3-phosphate → H+ + CoA + 1,2-diisopentadecanoyl-sn-glycerol 3-phosphate  (cytosol)
   Genes: NODE_2_502499_501771

48. isopentadecanoyl-phosphatidic acid phosphatase, EC 3.1.3.4
   H2O + 1,2-diisopentadecanoyl-sn-glycerol 3-phosphate → Phosphate + H+ + 1,2-Diisopentadecanoyl-sn-glycerol  (cytosol)
   Genes: NODE_1_671867_672616

49. anteisopentadecanoyl-glycerol-3-phosphate O-acyltransferase, EC 2.3.1.15
   Glycerol-3-phosphate + fa4coa → CoA + 1-anteisopentadecanoyl-sn-glycerol 3-phosphate  (cytosol)
   Genes: NODE_2_530012_530599 or NODE_7_41924_39516

50. anteisopentadecanoyl-1-acylglycerol-3-phosphate O-acyltransferase, EC 2.3.1.51
   fa4coa + 1-anteisopentadecanoyl-sn-glycerol 3-phosphate → H+ + CoA + 1,2-dianteisopentadecanoyl-sn-glycerol 3-phosphate  (cytosol)
   Genes: NODE_2_502499_501771

51. anteisopentadecanoyl-phosphatidic acid phosphatase, EC 3.1.3.4
   H2O + 1,2-dianteisopentadecanoyl-sn-glycerol 3-phosphate → Phosphate + H+ + 1,2-Dianteisopentadecanoyl-sn-glycerol  (cytosol)
   Genes: NODE_1_671867_672616

52. isohexadecanoyl-glycerol-3-phosphate O-acyltransferase, EC 2.3.1.15
   Glycerol-3-phosphate + fa6coa → CoA + 1-isohexadecanoyl-sn-glycerol 3-phosphate  (cytosol)
   Genes: NODE_2_530012_530599 or NODE_7_41924_39516

53. isohexadecanoyl-1-acylglycerol-3-phosphate O-acyltransferase, EC 2.3.1.51
   fa6coa + 1-isohexadecanoyl-sn-glycerol 3-phosphate → H+ + CoA + 1,2-diisohexadecanoyl-sn-glycerol 3-phosphate  (cytosol)
   Genes: NODE_2_502499_501771

54. isohexadecanoyl-phosphatidic acid phosphatase, EC 3.1.3.4
   H2O + 1,2-diisohexadecanoyl-sn-glycerol 3-phosphate → Phosphate + H+ + 1,2-Diisohexadecanoyl-sn-glycerol  (cytosol)
   Genes: NODE_1_671867_672616

55. palmitoyl-1-acylglycerol-3-phosphate O-acyltransferase, EC 2.3.1.51
   Palmitoyl-CoA + 1-hexadecanoyl-sn-glycerol 3-phosphate → CoA + 1,2-dihexadecanoyl-sn-glycerol 3-phosphate  (cytosol)
   Genes: NODE_2_502499_501771

Subsystem: diacylglycerol and triacylglycerol biosynthesis